EMBL GEMs Mycobacterium vanbaalenii PYR 1: Membrane Lipid Metabolism
Organism: Mycobacterium vanbaalenii PYR 1
40 reactions and 37 genes.
The model file names no subsystems; reactions are grouped by the subsystem or pathway that their identifiers have in BiGG, VMH, KEGG or MetaCyc, so a group may be only a fragment of its pathway.

reaction | equation | compartment | EC | gene rule | PMID
ACACT8r: Acetyl-CoA acyltransferase (hexadecanoyl-CoA), (r) | 3-Oxooctadecanoyl-CoA + CoA ⇌ Acetyl-CoA + Palmitoyl-CoA (n-C16:0CoA) | cytosol | - | WP_011777582.1 or WP_011779834.1 or WP_011781741.1 or WP_041307765.1 | -
ACACT1r: Acetyl-CoA C-acetyltransferase | 2 Acetyl-CoA ⇌ Acetoacetyl-CoA + CoA | cytosol | 2.3.1.9 | WP_011777582.1 or WP_011779223.1 or WP_011779834.1 or WP_011781308.1 or WP_011781460.1 or WP_011781741.1 or WP_011781827.1 or WP_011782423.1 or WP_041307765.1 | -
KAT1: 3-ketoacyl-CoA thiolase | Acetoacetyl-CoA + CoA → 2 Acetyl-CoA | cytosol | 2.3.1.9 | WP_011777582.1 or WP_011779834.1 or WP_011781741.1 | -
ACACT2r: Acetyl-CoA C-acyltransferase (butanoyl-CoA) (r) | Acetyl-CoA + Butanoyl-CoA ⇌ 3-Oxohexanoyl-CoA + CoA | cytosol | 2.3.1.9 | WP_011777582.1 or WP_011779834.1 or WP_011781741.1 or WP_011781827.1 or WP_041307765.1 | -
ACACT3r: Acetyl-CoA C-acyltransferase (hexanoyl-CoA) (r) | Acetyl-CoA + Hexanoyl-CoA (n-C6:0CoA) ⇌ 3-Oxooctanoyl-CoA + CoA | cytosol | 2.3.1.9 | WP_011777582.1 or WP_011779834.1 or WP_011781741.1 or WP_011781827.1 or WP_041307765.1 | -
ACACT4r: Acetyl-CoA C-acyltransferase (octanoyl-CoA) (r) | Acetyl-CoA + Octanoyl-CoA (n-C8:0CoA) ⇌ 3-Oxodecanoyl-CoA + CoA | cytosol | 2.3.1.9 | WP_011777582.1 or WP_011779834.1 or WP_011781741.1 or WP_011781827.1 or WP_041307765.1 | -
ACACT6r: Acetyl-CoA C-acyltransferase (dodecanoyl-CoA) (r) | Acetyl-CoA + Dodecanoyl-CoA (n-C12:0CoA) ⇌ 3-Oxotetradecanoyl-CoA + CoA | cytosol | 2.3.1.9 | WP_011777582.1 or WP_011779834.1 or WP_011781741.1 or WP_011781827.1 or WP_041307765.1 | -
ACACT7r: Acetyl-CoA C-acyltransferase (tetradecanoyl-CoA) (r) | Acetyl-CoA + Tetradecanoyl-CoA (n-C14:0CoA) ⇌ 3-Oxohexadecanoyl-CoA + CoA | cytosol | 2.3.1.9 | WP_011777582.1 or WP_011779834.1 or WP_011781741.1 or WP_011781827.1 or WP_041307765.1 | -
ACCOAC: Acetyl-CoA carboxylase | Acetyl-CoA + ATP + Bicarbonate → ADP + H+ + Malonyl-CoA + Phosphate | cytosol | 6.4.1.2 | (WP_011778930.1 and WP_011778931.1) or (WP_011778931.1 and WP_011782137.1) or (WP_011779021.1 and WP_011782756.1) | -
MCOATA: Malonyl-CoA-ACP transacylase | Acyl carrier protein + Malonyl-CoA ⇌ CoA + Malonyl-[acyl-carrier protein] | cytosol | 2.3.1.86 | WP_011778518.1 or WP_036372192.1 | -
C160SN: Fatty acid biosynthesis (n-C16:0) | Acetoacetyl-ACP + 20 H+ + 6 Malonyl-[acyl-carrier protein] + 14 NADPH → 6 Acyl carrier protein + 6 CO2 + 7 H2O + 14 NADP+ + Palmitoyl-ACP (n-C16:0ACP) | cytosol | - | - | -
ACOATA: Acetyl-CoA ACP transacylase | Acyl carrier protein + Acetyl-CoA ⇌ Acetyl-ACP + CoA | cytosol | 2.3.1.86 | WP_011778617.1 | -
KAS14: Beta-ketoacyl-ACP synthase | Acetyl-ACP + H+ + Malonyl-[acyl-carrier protein] → Acyl carrier protein + Acetoacetyl-ACP + CO2 | cytosol | 2.3.1.86 | WP_011778617.1 | -
ACOAD7f: Acyl-CoA dehydrogenase (hexadecanoyl-CoA) | FAD + Palmitoyl-CoA (n-C16:0CoA) ⇌ FADH2 + Trans-Hexadec-2-enoyl-CoA | cytosol | 1.3.99.3 | WP_011777544.1 or WP_011777561.1 or WP_011779145.1 or WP_011779199.1 or WP_011779209.1 or WP_011782397.1 | -
CTECOAI7: 3-cis-2-trans-enoyl-CoA isomerase | Hexadecenoyl-CoA (n-C16:1CoA) ⇌ Trans-Hexadec-2-enoyl-CoA | cytosol | 5.3.3.8 | WP_011779110.1 or WP_011779225.1 or WP_011779827.1 or WP_011781362.1 or WP_011781374.1 or WP_011781408.1 or WP_041306512.1 or WP_041306828.1 | -
ECOAH7: 3-hydroxyacyl-CoA dehydratase (3-hydroxyhexadecanoyl-CoA) | (S)-3-Hydroxyhexadecanoyl-CoA ⇌ H2O + Trans-Hexadec-2-enoyl-CoA | cytosol | 4.2.1.74 | WP_011779110.1 or WP_011779219.1 or WP_011779225.1 or WP_011779827.1 or WP_011781362.1 or WP_011781374.1 or WP_011781408.1 or WP_011781831.1 or WP_041306512.1 or WP_041306828.1 | -
ACOAD1f: Acyl-CoA dehydrogenase (butanoyl-CoA) | Butanoyl-CoA + FAD ⇌ Crotonoyl-CoA + FADH2 | cytosol | 1.3.99.3 | WP_011777544.1 or WP_011777561.1 or WP_011778734.1 or WP_011779145.1 or WP_011779199.1 or WP_011779209.1 or WP_011782397.1 | -
ECOAH1: 3-hydroxyacyl-CoA dehydratase (3-hydroxybutanoyl-CoA) | (S)-3-Hydroxybutanoyl-CoA ⇌ Crotonoyl-CoA + H2O | cytosol | 4.2.1.55 | WP_011778495.1 or WP_011779110.1 or WP_011779225.1 or WP_011779318.1 or WP_011779827.1 or WP_011781362.1 or WP_011781374.1 or WP_011781408.1 or WP_011781831.1 or WP_041306512.1 or WP_041306828.1 | -
ACOAD2f: Acyl-CoA dehydrogenase (hexanoyl-CoA) | FAD + Hexanoyl-CoA (n-C6:0CoA) ⇌ FADH2 + Trans-Hex-2-enoyl-CoA | cytosol | 1.3.99.3 | WP_011777544.1 or WP_011777561.1 or WP_011778734.1 or WP_011779145.1 or WP_011779199.1 or WP_011779209.1 or WP_011782397.1 | -
ECOAH2: 3-hydroxyacyl-CoA dehydratase (3-hydroxyhexanoyl-CoA) | (S)-3-Hydroxyhexanoyl-CoA ⇌ H2O + Trans-Hex-2-enoyl-CoA | cytosol | 4.2.1.74 | WP_011779110.1 or WP_011779219.1 or WP_011779225.1 or WP_011779827.1 or WP_011781362.1 or WP_011781374.1 or WP_011781408.1 or WP_011781831.1 or WP_041306512.1 or WP_041306828.1 | -
ACOAD3f: Acyl-CoA dehydrogenase (octanoyl-CoA) | FAD + Octanoyl-CoA (n-C8:0CoA) ⇌ FADH2 + Trans-Oct-2-enoyl-CoA | cytosol | 1.3.99.3 | WP_011777544.1 or WP_011777561.1 or WP_011779145.1 or WP_011779199.1 or WP_011779209.1 or WP_011782397.1 | -
ECOAH3: 3-hydroxyacyl-CoA dehydratase (3-hydroxyoctanoyl-CoA) | (S)-3-Hydroxyoctanoyl-CoA ⇌ H2O + Trans-Oct-2-enoyl-CoA | cytosol | 4.2.1.74 | WP_011779110.1 or WP_011779219.1 or WP_011779225.1 or WP_011779827.1 or WP_011781362.1 or WP_011781374.1 or WP_011781408.1 or WP_011781831.1 or WP_041306512.1 or WP_041306828.1 | -
ACOAD5f: Acyl-CoA dehydrogenase (dodecanoyl-CoA) | Dodecanoyl-CoA (n-C12:0CoA) + FAD → Trans-Dodec-2-enoyl-CoA + FADH2 | cytosol | 1.3.99.3 | WP_011777544.1 or WP_011777561.1 or WP_011779145.1 or WP_011779199.1 or WP_011779209.1 or WP_011782397.1 | -
ECOAH5: 3-hydroxyacyl-CoA dehydratase (3-hydroxydodecanoyl-CoA) | (S)-3-Hydroxydodecanoyl-CoA ⇌ Trans-Dodec-2-enoyl-CoA + H2O | cytosol | 4.2.1.74 | WP_011779110.1 or WP_011779225.1 or WP_011779827.1 or WP_011781362.1 or WP_011781374.1 or WP_011781408.1 or WP_011781831.1 or WP_041306512.1 or WP_041306828.1 | -
ACOAD6f: Acyl-CoA dehydrogenase (tetradecanoyl-CoA) | FAD + Tetradecanoyl-CoA (n-C14:0CoA) ⇌ FADH2 + Trans-Tetradec-2-enoyl-CoA | cytosol | 1.3.99.3 | WP_011777544.1 or WP_011777561.1 or WP_011779145.1 or WP_011779199.1 or WP_011779209.1 or WP_011782397.1 | -
CTECOAI6: 3-cis-2-trans-enoyl-CoA isomerase | Tetradecenoyl-CoA (n-C14:1CoA) ⇌ Trans-Tetradec-2-enoyl-CoA | cytosol | 5.3.3.8 | WP_011779110.1 or WP_011779225.1 or WP_011779827.1 or WP_011781362.1 or WP_011781374.1 or WP_011781408.1 or WP_041306512.1 or WP_041306828.1 | -
ECOAH6: 3-hydroxyacyl-CoA dehydratase (3-hydroxytetradecanoyl-CoA) | (S)-3-Hydroxytetradecanoyl-CoA ⇌ H2O + Trans-Tetradec-2-enoyl-CoA | cytosol | 4.2.1.74 | WP_011779110.1 or WP_011779219.1 or WP_011779225.1 or WP_011779827.1 or WP_011781362.1 or WP_011781374.1 or WP_011781408.1 or WP_011781831.1 or WP_041306512.1 or WP_041306828.1 | -
ACOAD8f: Acyl-CoA dehydrogenase (octadecanoyl-CoA) | FAD + Stearoyl-CoA (n-C18:0CoA) ⇌ FADH2 + Trans-Octadec-2-enoyl-CoA | cytosol | - | WP_011777544.1 or WP_011777561.1 or WP_011779145.1 or WP_011779199.1 or WP_011779209.1 or WP_011782397.1 | -
CTECOAI8: 3-cis-2-trans-enoyl-CoA isomerase | Octadecenoyl-CoA (n-C18:1CoA) ⇌ Trans-Octadec-2-enoyl-CoA | cytosol | 5.3.3.8 | WP_011779110.1 or WP_011779225.1 or WP_011779827.1 or WP_011781362.1 or WP_011781374.1 or WP_011781408.1 or WP_041306512.1 or WP_041306828.1 | -
ECOAH8: 3-hydroxyacyl-CoA dehydratase (3-hydroxyoctadecanoyl-CoA) | (S)-3-Hydroxyoctadecanoyl-CoA ⇌ H2O + Trans-Octadec-2-enoyl-CoA | cytosol | 4.2.1.134 | WP_011779110.1 or WP_011779225.1 or WP_011779827.1 or WP_011781362.1 or WP_011781374.1 or WP_011781408.1 or WP_041306512.1 or WP_041306828.1 | -
ECOAH4: 3-hydroxyacyl-CoA dehydratase (3-hydroxydecanoyl-CoA) | (S)-3-Hydroxydecanoyl-CoA ⇌ Trans-Dec-2-enoyl-CoA + H2O | cytosol | 4.2.1.74 | WP_011779110.1 or WP_011779219.1 or WP_011779225.1 or WP_011779827.1 or WP_011781362.1 or WP_011781374.1 or WP_011781408.1 or WP_011781831.1 or WP_041306512.1 or WP_041306828.1 | -
ACOAD4f: Acyl-CoA dehydrogenase (decanoyl-CoA) | Decanoyl-CoA (n-C10:0CoA) + FAD ⇌ Trans-Dec-2-enoyl-CoA + FADH2 | cytosol | 1.3.99.3 | WP_011777544.1 or WP_011777561.1 or WP_011779145.1 or WP_011779199.1 or WP_011779209.1 or WP_011782397.1 | -
HACD1i: 3-hydroxyacyl-CoA dehydrogenase (acetoacetyl-CoA) | (S)-3-Hydroxybutanoyl-CoA + NAD+ → Acetoacetyl-CoA + H+ + NADH | cytosol | 1.1.1.35 | WP_011778495.1 or WP_011781729.1 | -
HACD2i: 3-hydroxyacyl-CoA dehydrogenase (3-oxohexanoyl-CoA) | (S)-3-Hydroxyhexanoyl-CoA + NAD+ → 3-Oxohexanoyl-CoA + H+ + NADH | cytosol | 1.1.1.35 | WP_011781729.1 | -
HACD3i: 3-hydroxyacyl-CoA dehydrogenase (3-oxooctanoyl-CoA) | (S)-3-Hydroxyoctanoyl-CoA + NAD+ → 3-Oxooctanoyl-CoA + H+ + NADH | cytosol | 1.1.1.35 | WP_011781729.1 | -
HACD4i: 3-hydroxyacyl-CoA dehydrogenase (3-oxodecanoyl-CoA) | (S)-3-Hydroxydecanoyl-CoA + NAD+ → 3-Oxodecanoyl-CoA + H+ + NADH | cytosol | 1.1.1.35 | WP_011781729.1 | -
HACD5i: 3-hydroxyacyl-CoA dehydrogenase (3-oxododecanoyl-CoA) | (S)-3-Hydroxydodecanoyl-CoA + NAD+ → 3-Oxododecanoyl-CoA + H+ + NADH | cytosol | 1.1.1.35 | WP_011781729.1 | -
ACACT5r: Acetyl-CoA C-acyltransferase (decanoyl-CoA) (r) | 3-Oxododecanoyl-CoA + CoA → Acetyl-CoA + Decanoyl-CoA (n-C10:0CoA) | cytosol | 2.3.1.9 | WP_011777582.1 or WP_011779834.1 or WP_011781741.1 or WP_011781827.1 or WP_041307765.1 | -
HACD6i: 3-hydroxyacyl-CoA dehydrogenase (3-oxotetradecanoyl-CoA) | (S)-3-Hydroxytetradecanoyl-CoA + NAD+ → 3-Oxotetradecanoyl-CoA + H+ + NADH | cytosol | 1.1.1.35 | WP_011781729.1 | -
HACD7i: 3-hydroxyacyl-CoA dehydrogenase (3-oxohexadecanoyl-CoA) | (S)-3-Hydroxyhexadecanoyl-CoA + NAD+ → 3-Oxohexadecanoyl-CoA + H+ + NADH | cytosol | 1.1.1.35 | WP_011781729.1 | -

Genes: WP_011777582.1, WP_011779223.1, WP_011779834.1, WP_011781308.1, WP_011781460.1, WP_011781741.1, WP_011781827.1, WP_011782423.1, WP_041307765.1, WP_011778930.1, WP_011778931.1, WP_011782137.1, WP_011779021.1, WP_011782756.1, WP_011777544.1, WP_011777561.1, WP_011778734.1, WP_011779145.1, WP_011779199.1, WP_011779209.1, WP_011782397.1, WP_011778617.1, WP_011779110.1, WP_011779225.1, WP_011779827.1, WP_011781362.1, WP_011781374.1, WP_011781408.1, WP_041306512.1, WP_041306828.1, WP_011778495.1, WP_011779318.1, WP_011781831.1, WP_011779219.1, WP_011781729.1, WP_011778518.1, WP_036372192.1